# Metabolic pathways - Comamonas testosteroni TK102 (part 6 of 8)
KEGG pathway ctes01100
Organism: Comamonas testosteroni TK102 (Prokaryotes > Bacteria > Betaproteobacteria > Comamonas)
The steps and any description are KEGG's general ones. This genome's genes are matched to them by orthology.
Only part of this genome's gene assignments is listed here.

Further reactions:
  Sulfite <=> Hydrogen sulfide. Hydrogen sulfide + 3 NADP+ + 3 H2O <=> Sulfite + 3 NADPH + 3 H+ (R00858, EC 1.8.1.2). Catalysed by sulfite reductase (NADPH) hemoprotein beta-component: O987_18890.
  UDP-alpha-D-galactose <=> UDP-glucose. UDP-glucose <=> UDP-alpha-D-galactose (R00291, EC 5.1.3.2). Catalysed by UDP-glucose 4-epimerase: O987_25097, O987_25225.
  2,5-Dioxopentanoate <=> 2-Oxoglutarate. 2,5-Dioxopentanoate + NADP+ + H2O <=> 2-Oxoglutarate + NADPH + H+ (R00264, EC 1.2.1.3). Catalysed by aldehyde dehydrogenase (NAD+): O987_00965.
  (S)-1-Pyrroline-5-carboxylate <=> L-Proline. L-Proline + NAD+ <=> (S)-1-Pyrroline-5-carboxylate + NADH + H+ (R01248, EC 1.5.1.2). Catalysed by pyrroline-5-carboxylate reductase: O987_26320.
  UDP-N-acetyl-D-galactosamine <=> UDP-N-acetyl-D-galactosaminuronic acid. UDP-N-acetyl-D-galactosamine + 2 NAD+ + H2O <=> UDP-N-acetyl-D-galactosaminuronic acid + 2 NADH + 2 H+ (R06894, EC 1.1.1.-). Catalysed by UDP-N-acetyl-D-glucosamine/UDP-N-acetyl-D-galactosamine dehydrogenase: O987_08005.
  dTDP-4-amino-4,6-dideoxy-D-glucose <=> dTDP-4-acetamido-4,6-dideoxy-D-glucose. Acetyl-CoA + dTDP-4-amino-4,6-dideoxy-D-glucose <=> CoA + dTDP-4-acetamido-4,6-dideoxy-D-glucose (R10174, EC 2.3.1.209). Catalysed by dTDP-4-amino-4,6-dideoxy-D-glucose acyltransferase: O987_02329.
  4-Aminobutanoate <=> Succinate semialdehyde. 4-Aminobutanoate + 2-Oxoglutarate <=> Succinate semialdehyde + L-Glutamate (R01648, EC 2.6.1.19). Catalysed by 4-aminobutyrate aminotransferase / (S)-3-amino-2-methylpropionate transaminase / 5-aminovalerate transaminase: O987_00750.
  Prephenate <=> L-Arogenate. Oxaloacetate + L-Arogenate <=> L-Aspartate + Prephenate (R01731, EC 2.6.1.57). Catalysed by aromatic-amino-acid transaminase: O987_16215.
  Benzaldehyde <=> Benzoate. Benzaldehyde + NAD+ + H2O <=> Benzoate + NADH + H+ (R01419, EC 1.2.1.28). Catalysed by benzaldehyde dehydrogenase (NAD): O987_06245, O987_06280.
  L-Ornithine <=> D-Ornithine (R00672, EC 5.1.1.10). Catalysed by amino-acid racemase: O987_22840.
  L-Arogenate <=> L-Phenylalanine. L-Arogenate <=> L-Phenylalanine + H2O + CO2 (R00691, EC 4.2.1.51). Catalysed by chorismate mutase / prephenate dehydratase: O987_08850.
  D-Arginine <=> 5-Guanidino-2-oxopentanoate. D-Arginine + Acceptor + H2O <=> 5-Guanidino-2-oxopentanoate + Ammonia + Reduced acceptor (R11018, EC 1.4.99.6). Catalysed by D-arginine dehydrogenase: O987_28325.
  Thiosulfate <=> Tetrathionate. 2 Thiosulfate + 2 Ferricytochrome c <=> Tetrathionate + 2 Ferrocytochrome c (R00029, EC 1.8.2.2). Catalysed by thiosulfate dehydrogenase: O987_15870.
  UDP-N-acetyl-alpha-D-glucosamine <=> UDP-N-acetyl-D-mannosamine (R00420, EC 5.1.3.14). Catalysed by UDP-N-acetylglucosamine 2-epimerase (non-hydrolysing): O987_03935.
  Hexadecanoic acid <=> Palmitoyl-CoA. ATP + Hexadecanoic acid + CoA <=> AMP + Palmitoyl-CoA + Diphosphate (R01280, EC 6.2.1.3). Catalysed by long-chain-fatty-acid---CoA ligase: O987_22730, O987_25305.
  Ubiquinone + NADH + H+ => Ubiquinol + NAD+. Ubiquinone + NADH + H+ + 4 H+ <=> Ubiquinol + NAD+ + 4 H+ (R11945, EC 7.1.1.2). Catalysed by NADH-quinone oxidoreductase subunit A: O987_05835; NADH-quinone oxidoreductase subunit B: O987_05840; NADH-quinone oxidoreductase subunit C: O987_05845; NADH-quinone oxidoreductase subunit D: O987_05850; NADH-quinone oxidoreductase subunit E: O987_05855; NADH-quinone oxidoreductase subunit F: O987_05860; NADH-quinone oxidoreductase subunit G: O987_05865; NADH-quinone oxidoreductase subunit H: O987_05870; NADH-quinone oxidoreductase subunit I: O987_05875; NADH-quinone oxidoreductase subunit J: O987_05880; NADH-quinone oxidoreductase subunit K: O987_05885; NADH-quinone oxidoreductase subunit L: O987_05890; NADH-quinone oxidoreductase subunit M: O987_05895; NADH-quinone oxidoreductase subunit N: O987_05900.
  D-Ribose 5-phosphate <=> 5-Phospho-alpha-D-ribose 1-diphosphate. ATP + D-Ribose 5-phosphate <=> AMP + 5-Phospho-alpha-D-ribose 1-diphosphate (R01049, EC 2.7.6.1). Catalysed by ribose-phosphate pyrophosphokinase: O987_04390.
  Thiosulfate <=> Sulfate. Thiosulfate + 5 H2O + 8 Ferricytochrome c <=> 2 Sulfate + 8 Ferrocytochrome c + 10 H+ (R10151). Catalysed by L-cysteine S-thiosulfotransferase: O987_17350; L-cysteine S-thiosulfotransferase: O987_17345; S-sulfosulfanyl-L-cysteine sulfohydrolase: O987_17340; sulfane dehydrogenase subunit SoxC: O987_17370; S-disulfanyl-L-cysteine oxidoreductase SoxD: O987_17365.
  Salicylate <=> 2,5-Dihydroxybenzoate. Salicylate + NADH + Oxygen + H+ <=> 2,5-Dihydroxybenzoate + NAD+ + H2O (R07709, EC 1.14.13.172). Catalysed by naphthalene 1,2-dioxygenase ferredoxin component: O987_21885.
  Salicylate <=> 2,5-Dihydroxybenzoate. Salicylate + NADPH + Oxygen + H+ <=> 2,5-Dihydroxybenzoate + NADP+ + H2O (R07710, EC 1.14.13.172). Catalysed by naphthalene 1,2-dioxygenase ferredoxin component: O987_21885.
  Hydrogen sulfide <=> Sulfur. Hydrogen sulfide + 2 Ferricytochrome c <=> Sulfur + 2 Ferrocytochrome c + 2 H+ (R09499, EC 1.8.2.3). Catalysed by sulfide dehydrogenase [flavocytochrome c] flavoprotein chain: O987_23255; cytochrome subunit of sulfide dehydrogenase: O987_23250.
  2-Oxoadipate <=> Glutaryl-CoA. 2-Oxoadipate + CoA + NAD+ <=> Glutaryl-CoA + CO2 + NADH + H+ (R01933, EC 1.2.1.-). Catalysed by dihydrolipoyl dehydrogenase: O987_13090, O987_13700; 2-oxoglutarate dehydrogenase E2 component (dihydrolipoamide succinyltransferase): O987_13085.
  Malonyl-[acyl-carrier protein] + Hexadecanoyl-[acp] <=> 3-Oxostearoyl-[acp]. Hexadecanoyl-[acp] + Malonyl-[acyl-carrier protein] <=> 3-Oxostearoyl-[acp] + Acyl-carrier protein + CO2 (R07762, EC 2.3.1.179, 2.3.1.41). Catalysed by 3-oxoacyl-[acyl-carrier-protein] synthase I: O987_25250; 3-oxoacyl-[acyl-carrier-protein] synthase II: O987_15795.
  3-Oxostearoyl-[acp] <=> (3R)-3-Hydroxyoctadecanoyl-[acyl-carrier protein]. 3-Oxostearoyl-[acp] + NADPH + H+ <=> (3R)-3-Hydroxyoctadecanoyl-[acyl-carrier protein] + NADP+ (R07763, EC 1.1.1.100). Catalysed by 3-oxoacyl-[acyl-carrier protein] reductase: O987_03710, O987_22110.
  (3R)-3-Hydroxyoctadecanoyl-[acyl-carrier protein] <=> (2E)-Octadecenoyl-[acp]. (3R)-3-Hydroxyoctadecanoyl-[acyl-carrier protein] <=> (2E)-Octadecenoyl-[acp] + H2O (R07764, EC 2.3.1.-, 4.2.1.-). Catalysed by 3-hydroxyacyl-[acyl-carrier-protein] dehydratase: fabZ.
  (2E)-Octadecenoyl-[acp] <=> Octadecanoyl-[acyl-carrier protein]. (2E)-Octadecenoyl-[acp] + NADH + H+ <=> Octadecanoyl-[acyl-carrier protein] + NAD+ (R07765, EC 1.3.1.9). Catalysed by enoyl-[acyl-carrier protein] reductase I: O987_11170.
  Retinol <=> Retinal. Retinol + NAD+ <=> Retinal + NADH + H+ (R02124, EC 1.1.1.1). Catalysed by S-(hydroxymethyl)glutathione dehydrogenase / alcohol dehydrogenase: O987_12655, O987_20160; alcohol dehydrogenase, propanol-preferring: O987_25395.
  CoA <=> Acyl-carrier protein. CoA + Apo-[acyl-carrier protein] <=> Adenosine 3',5'-bisphosphate + Acyl-carrier protein (R01625, EC 2.7.8.7, 2.7.8.-). Catalysed by holo-[acyl-carrier protein] synthase: O987_05470; 4'-phosphopantetheinyl transferase: O987_02845.
  Acetyl-CoA <=> Malonyl-CoA. Malonyl-CoA <=> Acetyl-CoA + CO2 (R00233, EC 4.1.1.9). Catalysed by malonyl-CoA decarboxylase: O987_11285.
  Acetoacetyl-CoA <=> Acetoacetate. Succinyl-CoA + Acetoacetate <=> Succinate + Acetoacetyl-CoA (R00410, EC 2.8.3.5). Catalysed by 3-oxoacid CoA-transferase subunit A: O987_13375; 3-oxoacid CoA-transferase subunit B: O987_13385.
  Acetoacetyl-CoA <=> Acetoacetate. ATP + Acetoacetate + CoA <=> AMP + Diphosphate + Acetoacetyl-CoA (R01357, EC 6.2.1.16). Catalysed by acetoacetyl-CoA synthetase: O987_00415, O987_06720.
  (S)-3-Hydroxybutanoyl-CoA <=> (R)-3-Hydroxybutanoyl-CoA (R03276, EC 5.1.2.3). Catalysed by 3-hydroxyacyl-CoA dehydrogenase / enoyl-CoA hydratase / 3-hydroxybutyryl-CoA epimerase: O987_07470.
  Poly-beta-hydroxybutyrate <=> (R)-3-((R)-3-Hydroxybutanoyloxy)butanoate. Poly-beta-hydroxybutyrate + H2O <=> Poly[(R)-3-hydroxybutanoate]x + (R)-3-((R)-3-Hydroxybutanoyloxy)butanoate (R05118, EC 3.1.1.75). Catalysed by poly(3-hydroxybutyrate) depolymerase: O987_15150.
  3-Oxopropanoate <=> beta-Alanine. L-Alanine + 3-Oxopropanoate <=> Pyruvate + beta-Alanine (R00907, EC 2.6.1.18). Catalysed by beta-alanine--pyruvate transaminase: O987_27835.
  3-Oxopropanoate <=> beta-Alanine. beta-Alanine + 2-Oxoglutarate <=> 3-Oxopropanoate + L-Glutamate (R00908, EC 2.6.1.19). Catalysed by 4-aminobutyrate aminotransferase / (S)-3-amino-2-methylpropionate transaminase / 5-aminovalerate transaminase: O987_00750.
  Methylmalonate <=> (R)-Methylmalonyl-CoA. Methylmalonate + CoA + ATP <=> (R)-Methylmalonyl-CoA + AMP + Diphosphate (R03383, EC 6.2.1.-). Catalysed by malonyl-CoA/methylmalonyl-CoA synthetase: O987_04015, O987_11295.
  Propanoyl-CoA <=> 2-Methylacetoacetyl-CoA. Propanoyl-CoA + Acetyl-CoA <=> CoA + 2-Methylacetoacetyl-CoA (R00927, EC 2.3.1.16). Catalysed by acetyl-CoA acyltransferase: O987_07325, O987_07360, O987_22200.
  Fumarate <=> L-Aspartate. L-Aspartate <=> Fumarate + Ammonia (R00490, EC 4.3.1.1). Catalysed by aspartate ammonia-lyase: aspA (O987_27485).
  L-Glutamate <=> L-Glutamine. L-Glutamine + H2O <=> L-Glutamate + Ammonia (R00256, EC 3.5.1.38, 6.3.5.5). Catalysed by carbamoyl-phosphate synthase large subunit: carB; carbamoyl-phosphate synthase small subunit: O987_19155; glutamin-(asparagin-)ase: O987_02085.
  L-Glutamate <=> D-Glutamate (R00260, EC 5.1.1.3). Catalysed by glutamate racemase: O987_08475.
  2-Oxoglutarate <=> L-Glutamate. 2 L-Glutamate + NADP+ <=> L-Glutamine + 2-Oxoglutarate + NADPH + H+ (R00114, EC 1.4.1.13). Catalysed by glutamate synthase (NADPH) large chain: O987_03760; glutamate synthase (NADPH) small chain: gltD.
  L-Glutamate <=> (S)-1-Pyrroline-5-carboxylate. (S)-1-Pyrroline-5-carboxylate + NAD+ + 2 H2O <=> L-Glutamate + NADH + H+ (R00707, EC 1.2.1.88). Catalysed by RHH-type transcriptional regulator, proline utilization regulon repressor / proline dehydrogenase / delta 1-pyrroline-5-carboxylate dehydrogenase: putA.
  2-Oxoglutarate <=> L-Glutamate. L-Glutamate + NAD+ + H2O <=> 2-Oxoglutarate + Ammonia + NADH + H+ (R00243, EC 1.4.1.3). Catalysed by glutamate dehydrogenase (NAD(P)+): O987_00580.
  Glyoxylate <=> 2-Hydroxy-3-oxopropanoate. 2 Glyoxylate <=> 2-Hydroxy-3-oxopropanoate + CO2 (R00013, EC 4.1.1.47). Catalysed by tartronate-semialdehyde synthase: O987_21635.
  Glyoxylate <=> Glycolate. Glycolate + NADP+ <=> Glyoxylate + NADPH + H+ (R00465, EC 1.1.1.79). Catalysed by glyoxylate/hydroxypyruvate/2-ketogluconate reductase: O987_08800.
  L-erythro-4-Hydroxyglutamate <=> L-1-Pyrroline-3-hydroxy-5-carboxylate. L-1-Pyrroline-3-hydroxy-5-carboxylate + NAD+ + 2 H2O <=> L-erythro-4-Hydroxyglutamate + NADH + H+ (R04444, EC 1.2.1.88). Catalysed by RHH-type transcriptional regulator, proline utilization regulon repressor / proline dehydrogenase / delta 1-pyrroline-5-carboxylate dehydrogenase: putA.
  L-erythro-4-Hydroxyglutamate <=> L-1-Pyrroline-3-hydroxy-5-carboxylate. L-1-Pyrroline-3-hydroxy-5-carboxylate + NADP+ + 2 H2O <=> L-erythro-4-Hydroxyglutamate + NADPH + H+ (R04445, EC 1.2.1.88). Catalysed by RHH-type transcriptional regulator, proline utilization regulon repressor / proline dehydrogenase / delta 1-pyrroline-5-carboxylate dehydrogenase: putA.
  L-erythro-4-Hydroxyglutamate <=> L-4-Hydroxyglutamate semialdehyde. L-erythro-4-Hydroxyglutamate + NADH + H+ <=> L-4-Hydroxyglutamate semialdehyde + NAD+ + H2O (R05051, EC 1.2.1.88). Catalysed by RHH-type transcriptional regulator, proline utilization regulon repressor / proline dehydrogenase / delta 1-pyrroline-5-carboxylate dehydrogenase: putA.
  Glyoxylate <=> Glycolate. Glycolate + Acceptor <=> Glyoxylate + Reduced acceptor (R00476, EC 1.1.99.14). Catalysed by glycolate dehydrogenase FAD-linked subunit: O987_25965; glycolate dehydrogenase FAD-binding subunit: glcE; glycolate dehydrogenase iron-sulfur subunit: glcF.
  Pyridoxine <=> Pyridoxine phosphate. ATP + Pyridoxine <=> ADP + Pyridoxine phosphate (R01909, EC 2.7.1.35). Catalysed by pyridoxine kinase: O987_06425.
  Hydroxypyruvate <=> 2-Hydroxy-3-oxopropanoate (R01394, EC 5.3.1.22). Catalysed by hydroxypyruvate isomerase: O987_21630.
  Glycine <=> L-Threonine. L-Threonine <=> Glycine + Acetaldehyde (R00751, EC 4.1.2.48). Catalysed by threonine aldolase: O987_22605.
  D-Threonine <=> Glycine. D-Threonine <=> Glycine + Acetaldehyde (R08195, EC 4.1.2.42). Catalysed by D-threonine aldolase: O987_25450.
  L-Aspartate <=> D-Aspartate (R00491, EC 5.1.1.13). Catalysed by aspartate racemase: O987_00295.
  Pyruvate <=> (S)-Lactate. (S)-Lactate + 2 Ferricytochrome c <=> Pyruvate + 2 Ferrocytochrome c + 2 H+ (R00196, EC 1.1.2.3). Catalysed by L-lactate dehydrogenase (cytochrome): O987_02835, O987_07905.
  Acetate <=> Acetyl adenylate. ATP + Acetate <=> Diphosphate + Acetyl adenylate (R00316, EC 6.2.1.1). Catalysed by acetyl-CoA synthetase: O987_08630.
  Acetyl adenylate <=> Acetyl-CoA. Acetyl adenylate + CoA <=> AMP + Acetyl-CoA (R00236, EC 6.2.1.1). Catalysed by acetyl-CoA synthetase: O987_08630.
  Acetaldehyde <=> Acetate. Acetaldehyde + NAD+ + H2O <=> Acetate + NADH + H+ (R00710, EC 1.2.1.3). Catalysed by aldehyde dehydrogenase (NAD+): O987_00965.
  Acetaldehyde <=> Phosphonoacetaldehyde. Phosphonoacetaldehyde + H2O <=> Acetaldehyde + Orthophosphate (R00747, EC 3.11.1.1). Catalysed by phosphonoacetaldehyde hydrolase: O987_20200.
  Pyruvate <=> (R)-Lactate. (R)-Lactate + 2 Ferricytochrome c <=> Pyruvate + 2 Ferrocytochrome c + 2 H+ (R00197, EC 1.1.2.4). Catalysed by D-lactate dehydrogenase (cytochrome): O987_00250.
  Pyruvate <=> Acetyl-CoA. Pyruvate + CoA + NAD+ <=> Acetyl-CoA + CO2 + NADH + H+ (R00209, EC 1.2.1.104). Catalysed by pyruvate dehydrogenase E1 component: aceE (O987_13685); dihydrolipoyl dehydrogenase: O987_13090, O987_13700; pyruvate dehydrogenase E2 component (dihydrolipoyllysine-residue acetyltransferase): O987_13690.
  D-Alanine <=> D-Alanyl-D-alanine. ATP + 2 D-Alanine <=> ADP + Orthophosphate + D-Alanyl-D-alanine (R01150, EC 6.3.2.4). Catalysed by D-alanine-D-alanine ligase: O987_24600.
  Pyruvate <=> Mercaptopyruvate. Mercaptopyruvate + Thioredoxin <=> Hydrogen sulfide + Pyruvate + Thioredoxin disulfide (R03105, EC 2.8.1.2). Catalysed by thiosulfate/3-mercaptopyruvate sulfurtransferase: O987_06780, O987_20885.
  L-Cysteine <=> D-Cysteine (R00903, EC 5.1.1.10). Catalysed by amino-acid racemase: O987_22840.
  3-Sulfino-L-alanine <=> Sulfur dioxide. 3-Sulfino-L-alanine <=> L-Alanine + Sulfur dioxide (R00863, EC 4.1.1.12). Catalysed by aspartate 4-decarboxylase: O987_14975.
  L-Cysteine + [Enzyme]-cysteine <=> [Enzyme]-S-sulfanylcysteine. [Enzyme]-cysteine + L-Cysteine <=> [Enzyme]-S-sulfanylcysteine + L-Alanine (R07460, EC 2.8.1.7). Catalysed by cysteine desulfurase: O987_16200.
  Sulfoacetaldehyde <=> Acetyl phosphate. Sulfoacetaldehyde + Orthophosphate <=> Acetyl phosphate + Sulfite (R05651, EC 2.3.3.15). Catalysed by sulfoacetaldehyde acetyltransferase: O987_23030.
  Taurine <=> Sulfoacetaldehyde. Taurine + H2O + 2 Ferricytochrome c <=> Sulfoacetaldehyde + Ammonia + 2 Ferrocytochrome c + 2 H+ (R01685, EC 1.4.2.-). Catalysed by taurine dehydrogenase small subunit: O987_22990; taurine dehydrogenase large subunit: O987_22995.
  Phosphoenolpyruvate <=> Pyruvate. Nucleoside triphosphate + Pyruvate <=> NDP + Phosphoenolpyruvate (R02320, EC 2.7.1.40). Catalysed by pyruvate kinase: O987_27415.
  Oxaloacetate <=> L-Aspartate. L-Aspartate + H2O + Oxygen <=> Oxaloacetate + Ammonia + Hydrogen peroxide (R00357, EC 1.4.3.16). Catalysed by L-aspartate oxidase: O987_21455.
  2-Oxoglutarate <=> Succinyl-CoA. 2-Oxoglutarate + CoA + NAD+ <=> Succinyl-CoA + CO2 + NADH + H+ (R08549, EC 1.2.1.105). Catalysed by 2-oxoglutarate dehydrogenase E1 component: O987_13080; dihydrolipoyl dehydrogenase: O987_13090, O987_13700; 2-oxoglutarate dehydrogenase E2 component (dihydrolipoamide succinyltransferase): O987_13085.
  D-Glutamate <=> D-Glutamine. D-Glutamine + H2O <=> D-Glutamate + Ammonia (R01579, EC 3.5.1.38). Catalysed by glutamin-(asparagin-)ase: O987_02085.
  L-Glutamine <=> D-Glutamine (R00579, EC 5.1.1.10). Catalysed by amino-acid racemase: O987_22840.
  (3S)-Citramalyl-CoA <=> (S)-2-Methylmalate. Succinyl-CoA + (S)-2-Methylmalate <=> Succinate + (3S)-Citramalyl-CoA (R03154, EC 2.8.3.22). Catalysed by itaconate CoA-transferase: O987_01130.
  Succinate semialdehyde <=> 2,4-Dihydroxyhept-2-enedioate. Succinate semialdehyde + Pyruvate <=> 2,4-Dihydroxyhept-2-enedioate (R01647, EC 4.1.2.52). Catalysed by 4-hydroxy-2-oxoheptanedioate aldolase: O987_20585.
  4-Hydroxybutanoic acid <=> Succinate semialdehyde. 4-Hydroxybutanoic acid + NAD+ <=> Succinate semialdehyde + NADH + H+ (R01644, EC 1.1.1.61). Catalysed by 4-hydroxybutyrate dehydrogenase: O987_09340.
  2-Methylpropanoyl-CoA <=> 2-Methylprop-2-enoyl-CoA. 2-Methylpropanoyl-CoA + Acceptor <=> 2-Methylprop-2-enoyl-CoA + Reduced acceptor (R02661, EC 1.3.8.1, 1.3.8.7). Catalysed by butyryl-CoA dehydrogenase: O987_02655; acyl-CoA dehydrogenase: O987_16805.
  2-Methylprop-2-enoyl-CoA <=> (S)-3-Hydroxyisobutyryl-CoA. 2-Methylprop-2-enoyl-CoA + H2O <=> (S)-3-Hydroxyisobutyryl-CoA (R04224, EC 4.2.1.17). Catalysed by enoyl-CoA hydratase: O987_07620, O987_24330; 3-hydroxyacyl-CoA dehydrogenase / enoyl-CoA hydratase / 3-hydroxybutyryl-CoA epimerase: O987_07470.
  (S)-3-Hydroxyisobutyrate <=> (S)-Methylmalonate semialdehyde. (S)-3-Hydroxyisobutyrate + NAD+ <=> (S)-Methylmalonate semialdehyde + NADH + H+ (R05066, EC 1.1.1.31). Catalysed by 3-hydroxyisobutyrate dehydrogenase: O987_16780.
  (S)-Methylmalonate semialdehyde <=> Propanoyl-CoA. (S)-Methylmalonate semialdehyde + CoA + NAD+ <=> Propanoyl-CoA + CO2 + NADH + H+ (R00935, EC 1.2.1.27). Catalysed by malonate-semialdehyde dehydrogenase (acetylating) / methylmalonate-semialdehyde dehydrogenase: O987_16750.
  (S)-Methylmalonate semialdehyde <=> Methylmalonate. (S)-Methylmalonate semialdehyde + NAD+ + H2O <=> Methylmalonate + NADH + H+ (R03869, EC 1.2.1.3). Catalysed by aldehyde dehydrogenase (NAD+): O987_00965.
  (S)-Methylmalonate semialdehyde <=> L-3-Aminoisobutanoate. L-Alanine + (S)-Methylmalonate semialdehyde <=> Pyruvate + L-3-Aminoisobutanoate (R04187, EC 2.6.1.18). Catalysed by beta-alanine--pyruvate transaminase: O987_27835.
  (S)-Methylmalonate semialdehyde <=> L-3-Aminoisobutanoate. L-3-Aminoisobutanoate + 2-Oxoglutarate <=> (S)-Methylmalonate semialdehyde + L-Glutamate (R04188, EC 2.6.1.22). Catalysed by 4-aminobutyrate aminotransferase / (S)-3-amino-2-methylpropionate transaminase / 5-aminovalerate transaminase: O987_00750.
  (9Z,12Z,15Z)-Octadecatrienoic acid <=> Phosphatidylcholine. Phosphatidylcholine + H2O <=> 1-Acyl-sn-glycero-3-phosphocholine + (9Z,12Z,15Z)-Octadecatrienoic acid (R07859, EC 3.1.1.4). Catalysed by phospholipase A1/A2: O987_02045.
  (9Z,12Z,15Z)-Octadecatrienoic acid <=> Phosphatidylcholine. Phosphatidylcholine + H2O <=> 2-Acyl-sn-glycero-3-phosphocholine + (9Z,12Z,15Z)-Octadecatrienoic acid (R07860, EC 3.1.1.32). Catalysed by phospholipase A1/A2: O987_02045.
  Phenylpyruvate <=> 2-Hydroxyphenylacetate. Phenylpyruvate + Oxygen <=> 2-Hydroxyphenylacetate + CO2 (R01372, EC 1.13.11.27). Catalysed by 4-hydroxyphenylpyruvate dioxygenase: O987_25280.
  2-Phenylacetamide <=> Phenylacetic acid. 2-Phenylacetamide + H2O <=> Phenylacetic acid + Ammonia (R02540, EC 3.5.1.4). Catalysed by amidase: O987_03210, O987_07330.
  2,5-Dihydroxybenzoate <=> Maleylpyruvate. 2,5-Dihydroxybenzoate + Oxygen <=> Maleylpyruvate (R02656, EC 1.13.11.4). Catalysed by gentisate 1,2-dioxygenase: O987_16725.
  Maleylpyruvate <=> 3-Fumarylpyruvate (R03868, EC 5.2.1.4). Catalysed by maleylpyruvate isomerase: O987_16735.
  3-Fumarylpyruvate <=> Fumarate + Pyruvate. 3-Fumarylpyruvate + H2O <=> Fumarate + Pyruvate (R01085, EC 3.7.1.20). Catalysed by fumarylpyruvate hydrolase: O987_16730.
  L-Phenylalanine <=> 2-Phenylacetamide. L-Phenylalanine + Oxygen <=> 2-Phenylacetamide + CO2 (R00698, EC 1.11.1.21). Catalysed by catalase-peroxidase: O987_13365.
  L-Phenylalanine <=> L-Tyrosine. Tetrahydrobiopterin + L-Phenylalanine + Oxygen <=> Dihydrobiopterin + L-Tyrosine + H2O (R01795, EC 1.14.16.1). Catalysed by phenylalanine-4-hydroxylase: O987_25290.
  (S)-4-Hydroxymandelate <=> 4-Hydroxyphenylglyoxylate. (S)-4-Hydroxymandelate + Oxygen <=> 4-Hydroxyphenylglyoxylate + Hydrogen peroxide (R06633, EC 1.1.3.46). Catalysed by 4-hydroxymandelate oxidase: O987_18710.
  4-Coumaryl alcohol <=> p-Hydroxyphenyl lignin (R04007, EC 1.11.1.21). Catalysed by catalase-peroxidase: O987_13365.
  Coniferyl alcohol <=> Guaiacyl lignin (R02596, EC 1.11.1.21). Catalysed by catalase-peroxidase: O987_13365.
  Sinapyl alcohol <=> Syringyl lignin (R03919, EC 1.11.1.21). Catalysed by catalase-peroxidase: O987_13365.
  Itaconate <=> Itaconyl-CoA. ATP + Itaconate + CoA <=> ADP + Orthophosphate + Itaconyl-CoA (R02404, EC 6.2.1.5). Catalysed by succinyl-CoA synthetase alpha subunit: O987_28370; succinyl-CoA synthetase beta subunit: sucC.
  Itaconate <=> Itaconyl-CoA. Succinyl-CoA + Itaconate <=> Succinate + Itaconyl-CoA (R02407, EC 2.8.3.-). Catalysed by itaconate CoA-transferase: O987_01130.
  D-Fructose 6-phosphate <=> D-Fructose 1,6-bisphosphate. Diphosphate + D-Fructose 6-phosphate <=> Orthophosphate + D-Fructose 1,6-bisphosphate (R00764, EC 2.7.1.90). Catalysed by ATP-dependent phosphofructokinase / diphosphate-dependent phosphofructokinase: O987_05485.
  GTP <=> Guanosine 3'-diphosphate 5'-triphosphate. ATP + GTP <=> AMP + Guanosine 3'-diphosphate 5'-triphosphate (R00429, EC 2.7.6.5). Catalysed by GTP pyrophosphokinase: O987_11980; GTP diphosphokinase / guanosine-3',5'-bis(diphosphate) 3'-diphosphatase: O987_22950.
  Guanosine 3'-diphosphate 5'-triphosphate <=> Guanosine 3',5'-bis(diphosphate). Guanosine 3'-diphosphate 5'-triphosphate + H2O <=> Guanosine 3',5'-bis(diphosphate) + Orthophosphate (R03409, EC 3.6.1.11, 3.6.1.40). Catalysed by exopolyphosphatase / guanosine-5'-triphosphate,3'-diphosphate pyrophosphatase: O987_19090.
  Guanosine 3',5'-bis(diphosphate) <=> GDP. Guanosine 3',5'-bis(diphosphate) + H2O <=> GDP + Diphosphate (R00336, EC 3.1.7.2). Catalysed by GTP diphosphokinase / guanosine-3',5'-bis(diphosphate) 3'-diphosphatase: O987_22950.
  GDP <=> GTP. GTP + Pyruvate <=> GDP + Phosphoenolpyruvate (R00430, EC 2.7.1.40). Catalysed by pyruvate kinase: O987_27415.
  Xanthosine 5'-phosphate <=> Xanthosine. Xanthosine 5'-phosphate + H2O <=> Xanthosine + Orthophosphate (R02719, EC 3.1.3.5). Catalysed by 5'-nucleotidase: O987_03370; 5'/3'-nucleotidase: O987_19570.
  Xanthosine <=> Xanthine. Xanthosine + Orthophosphate <=> Xanthine + alpha-D-Ribose 1-phosphate (R02297, EC 2.4.2.1). Catalysed by purine/pyrimidine-nucleoside phosphorylase: O987_08645.
  dGTP <=> dGMP. dGTP + H2O <=> dGMP + Diphosphate (R01855, EC 3.6.1.-). Catalysed by XTP/dITP diphosphohydrolase: O987_22920.
  dGTP <=> Deoxyguanosine. dGTP + H2O <=> Deoxyguanosine + Triphosphate (R01856, EC 3.1.5.1). Catalysed by dGTPase: O987_03670.
  Deoxyguanosine <=> dGMP. dGMP + H2O <=> Deoxyguanosine + Orthophosphate (R01968, EC 3.1.3.5). Catalysed by 5'-nucleotidase: O987_03370; 5'/3'-nucleotidase: O987_19570.
  Dihydrofolate <=> Folate. Dihydrofolate + NAD+ <=> Folate + NADH + H+ (R02235, EC 1.5.1.3). Catalysed by dihydrofolate reductase: O987_19395.
  Folate <=> Tetrahydrofolate. Tetrahydrofolate + 2 NAD+ <=> Folate + 2 NADH + 2 H+ (R00937, EC 1.5.1.3). Catalysed by dihydrofolate reductase: O987_19395.
  Tetrahydrofolate <=> 10-Formyltetrahydrofolate. 10-Formyltetrahydrofolate + H2O <=> Formate + Tetrahydrofolate (R00944, EC 3.5.1.10). Catalysed by formyltetrahydrofolate deformylase: purU (O987_25945).
  Folinic acid <=> 5,10-Methenyltetrahydrofolate. ATP + Folinic acid + H+ <=> ADP + Orthophosphate + 5,10-Methenyltetrahydrofolate (R02301, EC 6.3.3.2). Catalysed by 5-formyltetrahydrofolate cyclo-ligase: O987_25370.
  Tetrahydrofolate <=> 10-Formyltetrahydrofolate. L-Methionyl-tRNA + 10-Formyltetrahydrofolate <=> Tetrahydrofolate + N-Formylmethionyl-tRNA (R03940, EC 2.1.2.9). Catalysed by methionyl-tRNA formyltransferase: O987_27955.
  Tetrahydrofolate <=> 5,10-Methenyltetrahydrofolate. 5'-Phosphoribosylglycinamide + 5,10-Methenyltetrahydrofolate + H2O <=> 5'-Phosphoribosyl-N-formylglycinamide + Tetrahydrofolate (R04326, EC 2.1.2.2). Catalysed by phosphoribosylglycinamide formyltransferase 1: O987_04890.
  Folate <=> Tetrahydrofolate. Tetrahydrofolate + 2 NADP+ <=> Folate + 2 NADPH + 2 H+ (R00940, EC 1.5.1.3). Catalysed by dihydrofolate reductase: O987_19395.
  Dihydrofolate <=> Folate. Dihydrofolate + NADP+ <=> Folate + NADPH + H+ (R02236, EC 1.5.1.3). Catalysed by dihydrofolate reductase: O987_19395.
  Thiosulfate <=> Sulfite. Thiosulfate + Cyanide ion <=> Sulfite + Thiocyanate (R01931, EC 2.8.1.1). Catalysed by thiosulfate/3-mercaptopyruvate sulfurtransferase: O987_06780, O987_20885.
  P1,P4-Bis(5'-adenosyl)tetraphosphate <=> ADP. P1,P4-Bis(5'-adenosyl)tetraphosphate + H2O <=> 2 ADP (R00125, EC 3.6.1.41). Catalysed by bis(5'-nucleosyl)-tetraphosphatase (symmetrical): O987_21425.
  AMP <=> Adenine. AMP + H2O <=> Adenine + D-Ribose 5-phosphate (R00182, EC 3.2.2.4). Catalysed by AMP nucleosidase: O987_25600.
  AMP <=> Adenosine. ATP + Adenosine <=> ADP + AMP (R00185, EC 2.7.1.20). Catalysed by adenosine kinase: O987_24465.
  Adenosine <=> Adenine. Adenosine + Orthophosphate <=> Adenine + alpha-D-Ribose 1-phosphate (R01561, EC 2.4.2.1). Catalysed by purine-nucleoside/S-methyl-5'-thioadenosine phosphorylase / adenosine deaminase: O987_15245; purine/pyrimidine-nucleoside phosphorylase: O987_08645.
  AMP <=> Adenine. AMP + Diphosphate <=> Adenine + 5-Phospho-alpha-D-ribose 1-diphosphate (R00190, EC 2.4.2.7). Catalysed by adenine phosphoribosyltransferase: O987_27925.
  dATP <=> dADP. dATP + Pyruvate <=> dADP + Phosphoenolpyruvate (R01138, EC 2.7.1.40). Catalysed by pyruvate kinase: O987_27415.
  dADP <=> dAMP. ATP + dAMP <=> ADP + dADP (R01547, EC 2.7.4.3). Catalysed by adenylate kinase: O987_17160.
  dAMP <=> Deoxyadenosine. dAMP + H2O <=> Deoxyadenosine + Orthophosphate (R02088, EC 3.1.3.5). Catalysed by 5'-nucleotidase: O987_03370; 5'/3'-nucleotidase: O987_19570.
  Sulfite <=> Sulfate. Sulfite + Oxygen + H2O <=> Sulfate + Hydrogen peroxide (R00533, EC 1.8.3.1). Catalysed by sulfite oxidase: O987_00225.
  Methanesulfonic acid <=> Sulfite. Methanesulfonic acid + Reduced FMN + Oxygen <=> FMN + Sulfite + H2O + Formaldehyde (R10206, EC 1.14.14.34, 1.14.14.5). Catalysed by FMN reductase: O987_18862; alkanesulfonate monooxygenase: O987_18845.
  Cob(I)yrinate a,c diamide <=> Adenosyl cobyrinate a,c diamide. Cob(I)yrinate a,c diamide + ATP <=> Adenosyl cobyrinate a,c diamide + Triphosphate (R05220, EC 2.5.1.17). Catalysed by cob(I)alamin adenosyltransferase: O987_00270; cob(I)alamin adenosyltransferase: O987_11515.
  1-(5'-Phosphoribosyl)-5-amino-4-imidazolecarboxamide <=> 5-Amino-4-imidazolecarboxyamide. 1-(5'-Phosphoribosyl)-5-amino-4-imidazolecarboxamide + Diphosphate <=> 5-Amino-4-imidazolecarboxyamide + 5-Phospho-alpha-D-ribose 1-diphosphate (R04378, EC 2.4.2.7). Catalysed by adenine phosphoribosyltransferase: O987_27925.
  Hypoxanthine <=> Adenine. Adenine + H2O <=> Hypoxanthine + Ammonia (R01244, EC 3.5.4.2). Catalysed by adenine deaminase: O987_21510.
  IMP <=> GMP. IMP + Ammonia + NADP+ <=> GMP + NADPH + H+ (R01134, EC 1.7.1.7). Catalysed by GMP reductase: O987_05090.
  Dimethylallyl diphosphate <=> tRNA containing 6-isopentenyladenosine. Dimethylallyl diphosphate + tRNA adenine <=> Diphosphate + tRNA containing 6-isopentenyladenosine (R01122, EC 2.5.1.75). Catalysed by tRNA dimethylallyltransferase: miaA (O987_05985).
  3-Methyl-2-oxobutanoic acid <=> L-Valine. L-Valine + Pyruvate <=> 3-Methyl-2-oxobutanoic acid + L-Alanine (R01215, EC 2.6.1.66). Catalysed by alanine-synthesizing transaminase: O987_05660.
  D-Fructose 1-phosphate <=> Glycerone phosphate. D-Fructose 1-phosphate <=> Glycerone phosphate + D-Glyceraldehyde (R02568, EC 4.1.2.13). Catalysed by fructose-bisphosphate aldolase, class II: O987_27385.
  D-Mannose <=> D-Mannose 6-phosphate. Protein N(pi)-phospho-L-histidine + D-Mannose <=> Protein histidine + D-Mannose 6-phosphate (R02630, EC 2.7.1.191). Catalysed by mannose PTS system EIIA component: O987_01640.
  CTP <=> CMP. CTP + H2O <=> CMP + Diphosphate (R00515, EC 3.6.1.-). Catalysed by nucleoside triphosphate pyrophosphatase: O987_17475.
  CMP <=> Cytidine. CMP + H2O <=> Cytidine + Orthophosphate (R00511, EC 3.1.3.5). Catalysed by 5'-nucleotidase: O987_03370; 5'/3'-nucleotidase: O987_19570.
  Uracil <=> Cytosine. Cytosine + H2O <=> Uracil + Ammonia (R00974, EC 3.5.4.1). Catalysed by cytosine/creatinine deaminase: O987_26800.
  Cytidine <=> Cytosine. Cytidine + Orthophosphate <=> Cytosine + alpha-D-Ribose 1-phosphate (R02296, EC 2.4.2.2). Catalysed by purine/pyrimidine-nucleoside phosphorylase: O987_08645.
  dCTP <=> dUTP. dCTP + H2O <=> dUTP + Ammonia (R02325, EC 3.5.4.13). Catalysed by dCTP deaminase: O987_21460.
  dUDP <=> dUMP. ATP + dUMP <=> ADP + dUDP (R02098, EC 2.7.4.9). Catalysed by dTMP kinase: O987_09840.
  L-Pipecolate <=> Delta1-Piperideine-2-carboxylate. L-Pipecolate + NAD+ <=> Delta1-Piperideine-2-carboxylate + NADH + H+ (R02201, EC 1.5.1.1). Catalysed by 1-piperideine-2-carboxylate/1-pyrroline-2-carboxylate reductase [NAD(P)H]: O987_21445.
  L-Serine <=> D-Serine (R00589, EC 5.1.1.10). Catalysed by amino-acid racemase: O987_22840.
  D-Serine <=> Pyruvate. D-Serine <=> Pyruvate + Ammonia (R00221, EC 4.3.1.18). Catalysed by D-serine dehydratase: O987_25975.
